Unconfirmed_Organism:_Genus_species_SEED_model (diCenzo-GC/M14_genome_analyses): D-Alanine metabolism
Organism: an organism or community that the file does not name
3 reactions and 11 genes.
The model file names no subsystems; reactions are grouped by the subsystem or pathway that their identifiers have in BiGG, VMH, KEGG or MetaCyc, so a group may be only a fragment of its pathway.

1. alanine racemase, EC 5.1.1.1
   L-Alanine ⇌ D-Alanine  (cytosol_0)
   Genes: CDS_3418 or (BLJAPNOD_03486 or BLJAPNOD_05932 or CDS_5847) or (BLJAPNOD_06425 or CDS_2165 or CDS_6339)

2. D-Alanine:2-oxoglutarate aminotransferase, EC 2.6.1.21
   2-Oxoglutarate + D-Alanine ⇌ Pyruvate + D-Glutamate  (cytosol_0)
   Genes: BLJAPNOD_03096 or CDS_4387 or CDS_3040 or BLJAPNOD_04462

3. D-AlanineD-Alanine ligase (ADP-forming), EC 6.3.2.4
   ATP + 2 D-Alanine → H+ + Ala-Ala + Phosphate + ADP  (cytosol_0)
   Genes: unknown gene